AGORA 1.03 Acinetobacter calcoaceticus PHEA-2: Starch and sucrose metabolism
Organism: Acinetobacter calcoaceticus PHEA-2
3 reactions and 3 genes.

reaction | equation | compartment | EC | gene rule | PMID
maltose O-acetyltransferase | Acetyl-CoA + Maltose ⇌ Acetyl-maltose + CoA | cytosol | 2.3.1.79 | g.3519.peg.2412 | -
alpha,alpha-trehalose-phosphate synthase (UDP-forming) | D-Glucose 6-phosphate + UDPglucose → H+ + alpha,alpha-Trehalose 6-phosphate + UDP | cytosol | 2.4.1.15 | g.3519.peg.3368 | -
trehalose-phosphatase | H2O + alpha,alpha-Trehalose 6-phosphate → phosphate + Trehalose | cytosol | 3.1.3.12 | g.3519.peg.3509 | -

Genes: g.3519.peg.2412, g.3519.peg.3509, g.3519.peg.3368